Pathway: Selenocompound metabolism - Anaplasma marginale Dawn
KEGG pathway amw00450
Organism: Anaplasma marginale Dawn (Prokaryotes > Bacteria > Alphaproteobacteria > Anaplasma)
Derived from the reference map by orthology, which does not show that the pathway is active here.
Class: Metabolism > Metabolism of other amino acids

Reactions:
  L-Selenocystathionine => Selenohomocysteine. L-Selenocystathionine + H2O <=> Selenohomocysteine + Ammonia + Pyruvate (R04941, EC 4.4.1.13). Catalysed by cysteine-S-conjugate beta-lyase: U370_01055.
  L-Selenomethionine => Selenomethionyl-tRNA(Met). ATP + L-Selenomethionine + tRNA(Met) <=> AMP + Diphosphate + Selenomethionyl-tRNA(Met) (R04773, EC 6.1.1.10). Catalysed by methionyl-tRNA synthetase: U370_03785.
  Selenite => Hydrogen selenide. Hydrogen selenide + 3 NADP+ + 3 H2O <=> Selenite + 3 NADPH + 5 H+ (R03596, EC 1.8.1.9). Catalysed by thioredoxin reductase (NADPH): U370_01915, U370_02355.
  Methylselenic acid => Methaneselenol. 2 NADPH + 2 H+ + Methylselenic acid <=> 2 NADP+ + 2 H2O + Methaneselenol (R09372, EC 1.8.1.9). Catalysed by thioredoxin reductase (NADPH): U370_01915, U370_02355.
